One subsystem of EMBL GEMs Bacillus megaterium NBRC 15308 ATCC 14581, a genome-scale metabolic model of Bacillus megaterium NBRC 15308 ATCC 14581: 20 reactions and 19 genes.
The model file names no subsystems; reactions are grouped by the subsystem or pathway that their identifiers have in BiGG, VMH, KEGG or MetaCyc, so a group may be only a fragment of its pathway.

reaction | equation | compartment | EC | gene rule | PMID
3-hydroxyisobutyryl-CoA hydrolase | H2O + (S)-3-Hydroxyisobutyryl-CoA -> Coenzyme A + H+ + 3-Hydroxy-2-methylpropanoate | cytosol | 3.1.2.4 | - | -
Acyl CoA dehydrogenase  isobutyryl CoA | O2 + 2 Isobutyryl-CoA -> 2 H2O + 2 2-Methylprop-2-enoyl-CoA | cytosol | 1.3.99.2 | EQG57_RS23790 or EQG57_RS26120 or EQG57_RS15660 | -
Dihydroxy-acid dehydratase (2,3-dihydroxy-3-methylbutanoate) | (R)-2,3-Dihydroxy-3-methylbutanoate -> 3-Methyl-2-oxobutanoate + H2O | cytosol | 4.2.1.9 | ilvD or EQG57_RS08770 | -
2-isopropylmalate synthase | 3-Methyl-2-oxobutanoate + Acetyl-CoA + H2O -> 3-Carboxy-3-hydroxy-4-methylpentanoate + Coenzyme A + H+ | cytosol | 2.3.3.13 | EQG57_RS24570 | -
2-isopropylmalate hydratase | 2-Isopropylmaleate + H2O <-> 3-Carboxy-3-hydroxy-4-methylpentanoate | cytosol | 4.2.1.33 | leuD and leuC | -
Valine dehydrogenase | H2O + Nicotinamide adenine dinucleotide + L-Valine <-> 3-Methyl-2-oxobutanoate + H+ + Nicotinamide adenine dinucleotide - reduced + Ammonium | cytosol | 1.4.1.23, 1.4.1.9 | bcd | -
Valine transaminase | 2-Oxoglutarate + L-Valine <-> 3-Methyl-2-oxobutanoate + L-Glutamate | cytosol | 2.6.1.6 | EQG57_RS13250 | -
Valine-pyruvate aminotransferase | 3-Methyl-2-oxobutanoate + L-Alanine -> Pyruvate + L-Valine | cytosol | 2.6.1.66 | EQG57_RS12315 | -
2-aceto-2-hydroxybutanoate synthase | 2-Oxobutanoate + H+ + Pyruvate -> (S)-2-Aceto-2-hydroxybutanoate + CO2 | cytosol | 2.2.1.6 | alsS or (ilvN and WP_016765671.1) | -
Ketol-acid reductoisomerase (2-Acetolactate) | (S)-2-Aceto-2-hydroxybutanoate + H+ + Nicotinamide adenine dinucleotide phosphate - reduced <-> (R)-2,3-Dihydroxy-3-methylpentanoate + Nicotinamide adenine dinucleotide phosphate | cytosol | 1.1.1.86 | ilvC | -
Dihydroxy-acid dehydratase (2,3-dihydroxy-3-methylpentanoate) | (R)-2,3-Dihydroxy-3-methylpentanoate -> (S)-3-Methyl-2-oxopentanoate + H2O | cytosol | 4.2.1.9 | ilvD or EQG57_RS08770 | -
Isoleucine transaminase | 2-Oxoglutarate + L-Isoleucine <-> (S)-3-Methyl-2-oxopentanoate + L-Glutamate | cytosol | 2.6.1.42 | EQG57_RS13250 | -
Leucine transaminase | 2-Oxoglutarate + L-Leucine <-> 4-Methyl-2-oxopentanoate + L-Glutamate | cytosol | 2.6.1.67 | EQG57_RS13250 | -
L leucine dehydrogenase | H2O + L-Leucine + Nicotinamide adenine dinucleotide <-> 4-Methyl-2-oxopentanoate + H+ + Nicotinamide adenine dinucleotide - reduced + Ammonium | cytosol | 1.4.1.9 | bcd | -
Acetolactate synthase | H+ + 2 Pyruvate -> (S)-2-Acetolactate + CO2 | cytosol | 2.2.1.6 | EQG57_RS29385 or alsS or (ilvN and WP_016765671.1) | -
Ketol-acid reductoisomerase (2,3-dihydroxy-3-methylbutanoate) | (R)-2,3-Dihydroxy-3-methylbutanoate + Nicotinamide adenine dinucleotide phosphate <-> (S)-2-Acetolactate + H+ + Nicotinamide adenine dinucleotide phosphate - reduced | cytosol | 1.1.1.86 | ilvC | -
3-isopropylmalate dehydrogenase | 3-Carboxy-2-hydroxy-4-methylpentanoate + Nicotinamide adenine dinucleotide -> 3-Carboxy-4-methyl-2-oxopentanoate + H+ + Nicotinamide adenine dinucleotide - reduced | cytosol | 1.1.1.85 | leuB | -
2-Oxo-4-methyl-3-carboxypentanoate decarboxylation | 3-Carboxy-4-methyl-2-oxopentanoate + H+ -> 4-Methyl-2-oxopentanoate + CO2 | cytosol | 1.1.1.85 | none (spontaneous) | -
3-isopropylmalate dehydratase | 3-Carboxy-2-hydroxy-4-methylpentanoate <-> 2-Isopropylmaleate + H2O | cytosol | 4.2.1.33 | leuD and leuC | -
L-threonine deaminase | L-Threonine -> 2-Oxobutanoate + Ammonium | cytosol | 4.3.1.19 | ilvA or eutB | -

Genes: alsS, ilvN, WP_016765671.1, EQG57_RS29385, EQG57_RS23790, EQG57_RS26120, EQG57_RS15660, ilvD, EQG57_RS08770, EQG57_RS13250, leuB, leuD, leuC, EQG57_RS24570, ilvC, bcd, ilvA, eutB, EQG57_RS12315

Subsystem: Valine, leucine, and isoleucine metabolism